One subsystem of blankName (saracardoso/Metabolic_Models), a genome-scale metabolic model of Homo sapiens: 4034 reactions and 586 genes (part 13 of 21).

2540. MAR08594
   androsterone [cytosol] <=> androsterone [endoplasmic reticulum]

2541. MAR08715
   retinoyl-glucuronide [endoplasmic reticulum] => retinoyl-glucuronide [cytosol]

2542. MAR08714
   retinoyl-glucuronide [cytosol] => retinoyl-glucuronide [extracellular]

2543. MAR08716
   13-cis-retinoate [cytosol] => 13-cis-retinoate [endoplasmic reticulum]

2544. MAR08719
   13-cis-retinoyl-glucuronide [endoplasmic reticulum] => 13-cis-retinoyl-glucuronide [cytosol] Closed in the default model.

2545. MAR08718
   13-cis-retinoyl-glucuronide [cytosol] => 13-cis-retinoyl-glucuronide [extracellular]

2546. MAR08851
   testosterone glucuronide [cytosol] <=> testosterone glucuronide [endoplasmic reticulum]

2547. MAR08855
   thromboxane A2 [cytosol] => thromboxane A2 [endoplasmic reticulum] Closed in the default model.

2548. MAR08906
   4-hydroxy-17beta-estradiol [cytosol] => 4-hydroxy-17beta-estradiol [endoplasmic reticulum] Closed in the default model.

2549. MAR08919
   mannose [endoplasmic reticulum] => mannose [cytosol]

2550. MAR09625
   1,2-diacylglycerol-LD-PE pool [endoplasmic reticulum] => 1,2-diacylglycerol-LD-PE pool [cytosol]

2551. MAR09626
   sulfate [endoplasmic reticulum] => sulfate [cytosol] Closed in the default model.

2552. MAR09627
   LacCer pool [endoplasmic reticulum] <=> LacCer pool [cytosol]

2553. MAR09640
   LacCer pool [cytosol] <=> LacCer pool [extracellular]

2554. MAR08202
   LacCer pool [cytosol] <=> LacCer pool [lysosome]

2555. MAR08145
   LacCer pool [cytosol] <=> LacCer pool [Golgi apparatus]

2556. MAR09628
   GSSG [endoplasmic reticulum] <=> GSSG [cytosol]

2557. Oxidized Glutathione Irreversible Active Transport (Rbc)
   ATP [cytosol] + GSSG [cytosol] + H2O [cytosol] => ADP [cytosol] + GSSG [extracellular] + H+ [cytosol] + Pi [cytosol]
   Evidence: PMID 21749716

2558. MAR09629
   gpi_sig [endoplasmic reticulum] <=> gpi_sig [cytosol]

2559. MAR09635
   gpi_sig [cytosol] <=> gpi_sig [extracellular]

2560. MAR09630
   m3gacpail_prot heparan sulfate [endoplasmic reticulum] => m3gacpail_prot heparan sulfate [cytosol] Closed in the default model.

2561. MAR09658
   m3gacpail_prot heparan sulfate [cytosol] => m3gacpail_prot heparan sulfate [extracellular] Closed in the default model.

2562. MAR09631
   mem2emgacpail_prot heparan sulfate [endoplasmic reticulum] <=> mem2emgacpail_prot heparan sulfate [cytosol]

2563. MAR09663
   mem2emgacpail_prot heparan sulfate [cytosol] <=> mem2emgacpail_prot heparan sulfate [extracellular]

2564. MAR09632
   dem2emgacpail_prot heparan sulfate [endoplasmic reticulum] <=> dem2emgacpail_prot heparan sulfate [cytosol]

2565. MAR09654
   dem2emgacpail_prot heparan sulfate [cytosol] <=> dem2emgacpail_prot heparan sulfate [extracellular]

2566. MAR09633
   dgpi_prot heparan sulfate [endoplasmic reticulum] <=> dgpi_prot heparan sulfate [cytosol]

2567. MAR09653
   dgpi_prot heparan sulfate [cytosol] <=> dgpi_prot heparan sulfate [extracellular]

2568. MAR09634
   ethanolamine-phosphate [endoplasmic reticulum] <=> ethanolamine-phosphate [cytosol]

2569. Transport of Ethanolamine Phosphate
   ethanolamine-phosphate [extracellular] <=> ethanolamine-phosphate [cytosol]

2570. MAR09716
   deoxycholoyl-CoA [endoplasmic reticulum] <=> deoxycholoyl-CoA [cytosol]

2571. MAR09724
   phosphatidate-LD-PC pool [endoplasmic reticulum] => phosphatidate-LD-PC pool [cytosol] Closed in the default model.

2572. MAR09732
   glycophosphatidylinositol-(GPI)-anchored-protein-precursor [endoplasmic reticulum] <=> glycophosphatidylinositol-(GPI)-anchored-protein-precursor [cytosol]

2573. MAR09731
   glycophosphatidylinositol-(GPI)-anchored-protein-precursor [cytosol] <=> glycophosphatidylinositol-(GPI)-anchored-protein-precursor [extracellular]

2574. 10-Formyltetrahydrofolate Mitochondrial Transport via Diffusion
   10-formyl-THF [cytosol] => 10-formyl-THF [mitochondria]
   Evidence: PMID 11375437 Closed in the default model.

2575. 5-Hydroxy-L-Tryptophan Secretion via Secretory Vesicle (ATP Driven), EC 1.13.11.52
   5-hydroxy-L-tryptophan [cytosol] + ATP [cytosol] + H2O [cytosol] => 5-hydroxy-L-tryptophan [extracellular] + ADP [cytosol] + H+ [cytosol] + Pi [cytosol]
   Genes: SLC18A1 or SLC18A2
   Evidence: PMID 12827358, 15383652 Closed in the default model.

2576. Cholesterol Precursor Intracellular Transport
   provitamin D3 [endoplasmic reticulum] => provitamin D3 [cytosol] Closed in the default model.

2577. Transport of Cholesta-5, 7-Dien-3Beta-Ol, Active Transport, EC 3.1.1.4
   ATP [cytosol] + H2O [cytosol] + provitamin D3 [cytosol] => ADP [cytosol] + H+ [cytosol] + Pi [cytosol] + provitamin D3 [extracellular] Closed in the default model.

2578. Transport of Cholesta-5, 7-Dien-3Beta-Ol, Diffusion, EC 3.1.1.4
   provitamin D3 [cytosol] <=> provitamin D3 [extracellular]

2579. Acetyl Coenzyme A Transport
   acetyl-CoA [cytosol] <=> acetyl-CoA [endoplasmic reticulum]
   Genes: SLC33A1

2580. Fatty Acid Intracellular Transport
   (7Z,10Z,13Z,16Z)-docosatetraenoyl-CoA [cytosol] <=> (7Z,10Z,13Z,16Z)-docosatetraenoyl-CoA [peroxisome]

2581. Adrenaline Secretion via Secretory Vesicle (ATP Driven)
   adrenaline [cytosol] + ATP [cytosol] + H2O [cytosol] => ADP [cytosol] + adrenaline [extracellular] + H+ [cytosol] + Pi [cytosol]
   Genes: SLC18A1 or SLC18A2
   Evidence: PMID 12827358, 15383652 Closed in the default model.

2582. V-Type ATPase, H+ Transporting, Lysosomal, EC 3.6.3.14
   ATP [cytosol] + H2O [cytosol] => ADP [cytosol] + H+ [lysosome] + Pi [cytosol]
   Genes: ((ATP6V0A4 and ATP6V0E1 and ATP6V0B and ATP6V0D2 and ATP6V0C) or (ATP6V0E1 and ATP6V0B and ATP6V0D2 and ATP6V0A2 and ATP6V0C) or (ATP6V0A4 and ATP6V0E1 and ATP6V0B and ATP6V0D1 and ATP6V0C) or (ATP6V0A1 and ATP6V0E1 and ATP6V0B and ATP6V0D2 and ATP6V0C) or (ATP6V0A1 and ATP6V0E1 and ATP6V0B and ATP6V0D1 and ATP6V0C) or (TCIRG1 and ATP6V0E1 and ATP6V0B and ATP6V0D1 and ATP6V0C) or (ATP6V0E1 and ATP6V0B and ATP6V0D1 and ATP6V0A2 and ATP6V0C) or (TCIRG1 and ATP6V0E1 and ATP6V0B and ATP6V0D2 and ATP6V0C)) and ((ATP6V1H and ATP6V1D and ATP6V1A and ATP6V1F and ATP6V1G1 and ATP6V1B2 and ATP6V1C1 and ATP6V1E2) or (ATP6V1H and ATP6V1D and ATP6V1A and ATP6V1B1 and ATP6V1F and ATP6V1G1 and ATP6V1C1 and ATP6V1E2) or (ATP6V1H and ATP6V1D and ATP6V1A and ATP6V1F and ATP6V1G1 and ATP6V1C2 and ATP6V1B2 and ATP6V1E2) or (ATP6V1H and ATP6V1D and ATP6V1A and ATP6V1F and ATP6V1E1 and ATP6V1G1 and ATP6V1B2 and ATP6V1C1) or (ATP6V1H and ATP6V1D and ATP6V1A and ATP6V1B1 and ATP6V1F and ATP6V1E1 and ATP6V1G1 and ATP6V1C1) or (ATP6V1H and ATP6V1D and ATP6V1A and ATP6V1F and ATP6V1B2 and ATP6V1C1 and ATP6V1G2 and ATP6V1E2) or (ATP6V1H and ATP6V1D and ATP6V1A and ATP6V1F and ATP6V1C2 and ATP6V1B2 and ATP6V1G2 and ATP6V1E2) or (ATP6V1H and ATP6V1D and ATP6V1A and ATP6V1F and ATP6V1E1 and ATP6V1B2 and ATP6V1C1 and ATP6V1G2) or (ATP6V1H and ATP6V1D and ATP6V1A and ATP6V1B1 and ATP6V1F and ATP6V1E1 and ATP6V1G3 and ATP6V1C1) or (ATP6V1H and ATP6V1D and ATP6V1A and ATP6V1F and ATP6V1C2 and ATP6V1B2 and ATP6V1G3 and ATP6V1E2) or (ATP6V1H and ATP6V1D and ATP6V1A and ATP6V1B1 and ATP6V1F and ATP6V1E1 and ATP6V1C2 and ATP6V1G2) or (ATP6V1H and ATP6V1D and ATP6V1A and ATP6V1B1 and ATP6V1F and ATP6V1C2 and ATP6V1G2 and ATP6V1E2) or (ATP6V1H and ATP6V1D and ATP6V1A and ATP6V1B1 and ATP6V1F and ATP6V1E1 and ATP6V1C1 and ATP6V1G2) or (ATP6V1H and ATP6V1D and ATP6V1A and ATP6V1F and ATP6V1B2 and ATP6V1G3 and ATP6V1C1 and ATP6V1E2) or (ATP6V1H and ATP6V1D and ATP6V1A and ATP6V1F and ATP6V1E1 and ATP6V1B2 and ATP6V1G3 and ATP6V1C1) or (ATP6V1H and ATP6V1D and ATP6V1A and ATP6V1B1 and ATP6V1F and ATP6V1C1 and ATP6V1G2 and ATP6V1E2) or (ATP6V1H and ATP6V1D and ATP6V1A and ATP6V1B1 and ATP6V1F and ATP6V1G3 and ATP6V1C1 and ATP6V1E2) or (ATP6V1H and ATP6V1D and ATP6V1A and ATP6V1F and ATP6V1E1 and ATP6V1C2 and ATP6V1B2 and ATP6V1G3) or (ATP6V1H and ATP6V1D and ATP6V1A and ATP6V1F and ATP6V1E1 and ATP6V1C2 and ATP6V1B2 and ATP6V1G2) or (ATP6V1H and ATP6V1D and ATP6V1A and ATP6V1B1 and ATP6V1F and ATP6V1E1 and ATP6V1C2 and ATP6V1G3) or (ATP6V1H and ATP6V1D and ATP6V1A and ATP6V1B1 and ATP6V1F and ATP6V1C2 and ATP6V1G3 and ATP6V1E2) or (ATP6V1H and ATP6V1D and ATP6V1A and ATP6V1B1 and ATP6V1F and ATP6V1G1 and ATP6V1C2 and ATP6V1E2) or (ATP6V1H and ATP6V1D and ATP6V1A and ATP6V1B1 and ATP6V1F and ATP6V1E1 and ATP6V1G1 and ATP6V1C2) or (ATP6V1H and ATP6V1D and ATP6V1A and ATP6V1F and ATP6V1E1 and ATP6V1G1 and ATP6V1C2 and ATP6V1B2))
   Evidence: PMID 10224039, 12628346

2583. Benzoate Transport (Diffusion), EC 3.5.1.6
   benzoate [extracellular] <=> benzoate [cytosol]

2584. Benzene Transporter, Endoplasmic Reticulum
   benzoate [cytosol] => benzoate [endoplasmic reticulum] Closed in the default model.

2585. Intracellular Transport of Benzoate
   benzoate [cytosol] => benzoate [mitochondria] Closed in the default model.

2586. Intracellular Transport, EC 1.1.1.197
   CDP-diacylglycerol-LD-PI pool [cytosol] => CDP-diacylglycerol-LD-PI pool [mitochondria] Closed in the default model.

2587. Fatty Acid Intracellular Transport
   (7Z,10Z,13Z,16Z,19Z)-docosapentaenoyl-CoA [cytosol] <=> (7Z,10Z,13Z,16Z,19Z)-docosapentaenoyl-CoA [peroxisome]

2588. Crmp Hs Transport, EC 2.7.7.15
   ceramide-1P pool [cytosol] => ceramide-1P pool [extracellular]
   Evidence: PMID 15585321 Closed in the default model.

2589. Carnitine Transport Peroxisome to Mitochondria
   4,8-dimethylnonanoylcarnitine [peroxisome] => 4,8-dimethylnonanoylcarnitine [mitochondria]
   Evidence: PMID 12814641, 15464416 Closed in the default model.

2590. Bile Acid Intracellular Transport, EC 1.14.19.1
   glycochenodeoxycholate [peroxisome] <=> glycochenodeoxycholate [cytosol]

2591. MAR01859
   glycochenodeoxycholate [cytosol] + lepidimoide [cytosol] => glycochenodeoxycholate [extracellular] + lepidimoide [extracellular] Closed in the default model.

2592. Bile Acid Intracellular Transport, EC 1.14.19.1
   glycochenodeoxycholate [extracellular] <=> glycochenodeoxycholate [cytosol]

2593. Dihydrofolate Reversible Mitochondrial Transport, EC 2.8.2.2
   dihydrofolate [cytosol] => dihydrofolate [mitochondria]
   Evidence: PMID 11375437 Closed in the default model.

2594. Lipid, Flip-Flop Intracellular Transport, EC 6.3.2.17
   farnesyl-PP [peroxisome] => farnesyl-PP [cytosol]
   Evidence: PMID 12840657 Closed in the default model.

2595. Transport of Farnesyl Diphosphate into the Endoplasmic Reticulum
   farnesyl-PP [cytosol] <=> farnesyl-PP [endoplasmic reticulum]

2596. Lipid, Flip-Flop Intracellular Transport, EC 6.3.2.17
   farnesyl-PP [peroxisome] <=> farnesyl-PP [endoplasmic reticulum]
   Evidence: PMID 12121718, 12840657, 14713247

2597. Blood Group Intracellular Transport
   Ley Glycolipid [extracellular] => Ley Glycolipid [cytosol] Closed in the default model.

2598. Blood Group Intracellular Transport
   Ley Glycolipid [Golgi apparatus] => Ley Glycolipid [cytosol] Closed in the default model.

2599. Blood Group Intracellular Transport
   Leb Glycolipid [extracellular] => Leb Glycolipid [cytosol] Closed in the default model.

2600. Blood Group Intracellular Transport, EC 3.2.1.51
   Leb Glycolipid [Golgi apparatus] => Leb Glycolipid [cytosol] Closed in the default model.

2601. Transport of Galactosyl Glucosyl Ceramide, EC 3.2.1.23
   Galactosyl Glucosyl Ceramide [cytosol] <=> Galactosyl Glucosyl Ceramide [Golgi apparatus]

2602. Transport of Galactosyl Glucosyl Ceramide, EC 3.2.1.23
   Galactosyl Glucosyl Ceramide [cytosol] <=> Galactosyl Glucosyl Ceramide [lysosome]

2603. Bile Acid Intracellular Transport
   glycocholate [peroxisome] => glycocholate [cytosol] Closed in the default model.

2604. MAR01852
   glycocholate [cytosol] + lepidimoide [cytosol] => glycocholate [extracellular] + lepidimoide [extracellular]
   Genes: SLC10A1
   Evidence: PMID 15975683 Closed in the default model.

2605. MAR08879
   glycocholate [extracellular] + HCO3- [cytosol] => glycocholate [cytosol] + HCO3- [extracellular]
   Genes: SLCO1A2 or SLCO1B3 or SLCO1B1 Closed in the default model.

2606. Bile Acid Intracellular Transport, EC 2.4.1.88
   glycocholate [extracellular] => glycocholate [cytosol] Closed in the default model.

2607. Transport of Guanosine-5'-Diphosphate, EC 2.1.2.10
   GDP [cytosol] <=> GDP [Golgi apparatus]

2608. Secretion of L-Glycerate, EC 1.2.3.5
   (S)-Glycerate [cytosol] => (S)-Glycerate [extracellular]
   Evidence: PMID 9604805

2609. Transport of Trans-Hexadec-2-Enoyl Coenzyme A
   (2E)-hexadecenoyl-CoA [cytosol] => (2E)-hexadecenoyl-CoA [peroxisome] Closed in the default model.

2610. H+/K+ Gastric/Non-Gastric P-ATPase And ABC ATPase, EC 3.6.3.10
   ATP [cytosol] + H2O [cytosol] + K+ [extracellular] => ADP [cytosol] + H+ [extracellular] + K+ [cytosol] + Pi [cytosol]
   Genes: ATP4A and ATP4B
   Evidence: PMID 2160952, 7900835 Closed in the default model.

2611. Hydroxymethylglutaryl Coenzyme A Reversible Peroxisomal Transport
   HMG-CoA [cytosol] => HMG-CoA [peroxisome]
   Evidence: PMID 14713247 Closed in the default model.

2612. H Transporter, Endoplasmic Reticulum
   H+ [cytosol] => H+ [endoplasmic reticulum] Closed in the default model.

2613. H Transporter, Peroxisome
   H+ [cytosol] => H+ [peroxisome] Closed in the default model.

2614. Lactose Transport from Golgi to Extracellular (Via Vesicle), EC 1.14.13.9
   lactose [Golgi apparatus] => lactose [extracellular] Closed in the default model.

2615. Transport of Lipoate  via Sodium Symport
   ATP [cytosol] + H2O [cytosol] + lipoic acid [extracellular] + Na+ [extracellular] => ADP [cytosol] + H+ [cytosol] + lipoic acid [cytosol] + Na+ [cytosol] + Pi [cytosol]
   Genes: SLC5A6
   Evidence: PMID 10329687, 10334869, 12646417, 15561972, 9516450

2616. Lysophosphatidylcholine Transport
   2-lysolecithin pool [extracellular] <=> 2-lysolecithin pool [cytosol]
   Evidence: PMID 9430701

2617. Monoacylglycerol 2 Transport, EC 1.2.1.5
   1-acylglycerol-3P pool [extracellular] <=> 1-acylglycerol-3P pool [cytosol]
   Evidence: PMID 10344773

2618. Sodium Transport (Uniport)
   Na+ [extracellular] => Na+ [cytosol]
   Genes: SLC5A1 or SLC5A5 or SLC5A3
   Evidence: PMID 10893432, 11024018, 11034615, 12679487, 12748858, 1372904, 15546855, 2490366, 7537337, 7789985, 8063771, 8559252, 8806637, 9341168 Closed in the default model.

2619. Sodium/Ammonium Proton Antiporter
   Na+ [cytosol] + NH4+ [extracellular] => Na+ [extracellular] + NH4+ [cytosol]
   Genes: SLC9A3 or SLC9A1 or SLC9A2
   Evidence: PMID 10444453, 12845533, 2536298, 2581505, 7631746, 8199403, 8595899 Closed in the default model.

2620. Transport of Ammonium ion via Proton Antiport, EC 2.7.4.6
   H+ [extracellular] + NH4+ [cytosol] => H+ [cytosol] + NH4+ [extracellular]
   Genes: RHAG or RHBG
   Evidence: PMID 10444453, 11024028, 12920597, 1417776, 14966114, 15284342, 8595899 Closed in the default model.

2621. Fatty Acid Intracellular Transport
   octanoyl-CoA [cytosol] <=> octanoyl-CoA [peroxisome]

2622. Oxalate Transport Out of Peroxisome, EC 4.1.1.23
   oxalate [peroxisome] => oxalate [cytosol]
   Evidence: PMID 15240345 Closed in the default model.

2623. Phosphatidate Transport, Nuclear
   phosphatidate-LD-TAG pool [cytosol] <=> phosphatidate-LD-TAG pool [nucleus]

2624. Phosphatidylcholine Flippase, EC 3.6.3.1
   ATP [cytosol] + H2O [cytosol] + PC-LD pool [mitochondria] => ADP [cytosol] + H+ [cytosol] + PC-LD pool [cytosol] + Pi [cytosol]
   Genes: ATP10A
   Evidence: PMID 10856717, 11353404

2625. MAR00476
   ATP [cytosol] + H2O [cytosol] + PC-LD pool [cytosol] => ADP [cytosol] + H+ [cytosol] + PC-LD pool [extracellular] + Pi [cytosol]
   Genes: ABCB4 or ABCA1
   Evidence: PMID 16858612 Closed in the default model.

2626. MAR00734
   PC-LD pool [cytosol] <=> PC-LD pool [Golgi apparatus]

2627. Transport of Phosphatidylcholine
   PC-LD pool [cytosol] => PC-LD pool [extracellular] Closed in the default model.

2628. Phosphatidylcholine Scramblase
   PC-LD pool [cytosol] <=> PC-LD pool [nucleus]

2629. Fatty Acid Transport via Diffusion, EC 1.14.99.1
   Phytanate [extracellular] <=> Phytanate [cytosol]

2630. Phosphate Transport, Endoplasmic Reticulum
   Pi [endoplasmic reticulum] <=> Pi [cytosol]
   Genes: SLC37A4
   Evidence: PMID 11879177

2631. Phosphate Transporter, Peroxisome, EC 2.4.1.198
   Pi [cytosol] <=> Pi [peroxisome]

2632. Transport of Pristanal, Peroxisomal
   2(S)-pristanal [peroxisome] <=> 2(S)-pristanal [cytosol]

2633. Transport of Pristanic Acid, Peroxisomal, EC 1.13.11.27
   pristanic acid [peroxisome] => pristanic acid [cytosol] Closed in the default model.

2634. Transport (ATP-Dependent) into Extracellular Space
   ATP [cytosol] + H2O [cytosol] + pristanic acid [cytosol] => ADP [cytosol] + H+ [cytosol] + Pi [cytosol] + pristanic acid [extracellular]
   Evidence: PMID 9831619, 5555776, 23104810

2635. Fatty Acid Retinol Efflux
   retinyl-ester [cytosol] => retinyl-ester [extracellular]
   Evidence: PMID 1503811

2636. Fatty Acid Retinol Efflux (9-Cis)
   Fatty Acid 9-Cis-Retinol [cytosol] => Fatty Acid 9-Cis-Retinol [extracellular]
   Evidence: PMID 1503811 Closed in the default model.

2637. Ser/Thr Transport (from Golgi to Lysosome)
   Protein-Linked Serine Or Threonine Residue (O-Glycosylation Site) [Golgi apparatus] <=> Protein-Linked Serine Or Threonine Residue (O-Glycosylation Site) [lysosome]
   Evidence: PMID 10811962, 11161786

2638. Bile Acid Intracellular Transport, EC 3.2.1.26
   taurocholate [peroxisome] => taurocholate [cytosol] Closed in the default model.

2639. Bile Acid Intracellular Transport
   taurochenodeoxycholate [peroxisome] => taurochenodeoxycholate [cytosol] Closed in the default model.

2640. Thiamine Diphosphate Transport in via Anion Antiport, Mitochondria
   2 H2O [mitochondria] + thiamin-PP [cytosol] => 2 H2O [cytosol] + thiamin-PP [mitochondria]
   Evidence: PMID 12014993

2641. Thiamine Triphosphate Transport in via Anion Antiport
   3 H2O [extracellular] + thiamin-PPP [cytosol] => 3 H2O [cytosol] + thiamin-PPP [extracellular]
   Genes: SLC19A1
   Evidence: PMID 10542220, 14770311

2642. Fatty Acid Intracellular Transport
   (5Z,8Z,11Z,14Z,17Z)-eicosapentaenoyl-CoA [cytosol] <=> (5Z,8Z,11Z,14Z,17Z)-eicosapentaenoyl-CoA [peroxisome]

2643. 27 Hydroxy Cholesterol Transport
   26-hydroxycholesterol [endoplasmic reticulum] => 26-hydroxycholesterol [mitochondria] Closed in the default model.

2644. Transport of 26-Hydroxycholesterol, Intracellular
   26-hydroxycholesterol [mitochondria] => 26-hydroxycholesterol [cytosol] Closed in the default model.

2645. Transport of 26-Hydroxycholesterol, Extracellular Space, within Lipoproteins
   26-hydroxycholesterol [cytosol] => 26-hydroxycholesterol [extracellular]
   Evidence: PMID 10998465

2646. 24 Trihydroxy Cholesterol Transport, EC 6.2.1.7
   cholest-5-ene-3beta,7alpha,24(S)-triol [endoplasmic reticulum] => cholest-5-ene-3beta,7alpha,24(S)-triol [cytosol] Closed in the default model.

2647. 24 Trihydroxy Cholesterol Transport, EC 6.2.1.7
   cholest-5-ene-3beta,7alpha,24(S)-triol [cytosol] <=> cholest-5-ene-3beta,7alpha,24(S)-triol [extracellular]

2648. 25 Trihydroxy Cholesterol Transport, EC 6.2.1.7
   cholest-5-ene-3beta,7alpha,25-triol [endoplasmic reticulum] <=> cholest-5-ene-3beta,7alpha,25-triol [cytosol]

2649. 25 Trihydroxy Cholesterol Transport, EC 6.2.1.7
   cholest-5-ene-3beta,7alpha,25-triol [cytosol] <=> cholest-5-ene-3beta,7alpha,25-triol [extracellular]

2650. 27 Trihydroxy Cholesterol Transport
   cholest-5-ene-3beta,7alpha,27-triol [endoplasmic reticulum] <=> cholest-5-ene-3beta,7alpha,27-triol [cytosol]

2651. 27 Trihydroxy Cholesterol Transport
   cholest-5-ene-3beta,7alpha,27-triol [cytosol] <=> cholest-5-ene-3beta,7alpha,27-triol [extracellular]

2652. Transport Reaction
   arachidonate [lysosome] => arachidonate [endoplasmic reticulum]
   Evidence: PMID 11023036, 12739169, 12856180, 12883891, 1554704, 18021224, 4553030, 793184, 8725559, 8781017

2653. Transport Reaction
   palmitate [lysosome] => palmitate [endoplasmic reticulum]
   Evidence: PMID 11023036, 12739169, 12856180, 12883891, 1554704, 18021224, 4553030, 793184, 8725559, 8781017 Closed in the default model.

2654. Solute Carrier Family 27 (Fatty Acid Transporter), Member 5 Tcdb:4.C.1.1.5 Tcdb:4.C.1.1.8
   stearidonic acid [lysosome] => stearidonic acid [endoplasmic reticulum]
   Genes: SLC27A5
   Evidence: PMID 11023036, 12739169, 12856180, 12883891, 1554704, 18021224, 4553030, 793184, 8725559, 8781017

2655. Vesicular Transport
   linoleate [lysosome] => linoleate [endoplasmic reticulum]
   Evidence: PMID 11023036, 12739169, 12856180, 12883891, 1554704, 18021224, 4553030, 793184, 8725559, 8781017

2656. Postulated Transport Reaction
   choloyl-CoA [endoplasmic reticulum] <=> choloyl-CoA [cytosol]
   Evidence: PMID 10884298, 6469982

2657. MAR01656
   choloyl-CoA [cytosol] <=> choloyl-CoA [peroxisome]
   Evidence: PMID 10884298, 6469982

2658. MAR07758
   choloyl-CoA [cytosol] + H+ [inner mitochondria] => choloyl-CoA [mitochondria] + H+ [mitochondria]
   Genes: DBI

2659. Postulated Transport Reaction
   25(R)DHCA-CoA [endoplasmic reticulum] + ATP [endoplasmic reticulum] + H2O [endoplasmic reticulum] => 25(R)DHCA-CoA [peroxisome] + ADP [endoplasmic reticulum] + H+ [endoplasmic reticulum] + Pi [endoplasmic reticulum]
   Evidence: PMID 12543708, 17034878

2660. Vesicular Transport
   ATP [peroxisome] + H2O [peroxisome] + taurocholate [peroxisome] => ADP [peroxisome] + H+ [peroxisome] + Pi [peroxisome] + taurocholate [extracellular]
   Evidence: PMID 12663868, 14716480, 15209530, 15297262, 1599411, 17416343, 9068608

2661. Vesicular Transport
   ATP [peroxisome] + H2O [peroxisome] + taurochenodeoxycholate [peroxisome] => ADP [peroxisome] + H+ [peroxisome] + Pi [peroxisome] + taurochenodeoxycholate [extracellular]
   Evidence: PMID 15297262, 17416343 Closed in the default model.

2662. Vesicular Transport, EC 3.1.1.13
   gamma-linolenate [lysosome] => gamma-linolenate [endoplasmic reticulum]
   Evidence: PMID 11023036, 12739169, 12856180, 12883891, 1554704, 18021224, 4553030, 793184, 8725559, 8781017 Closed in the default model.

2663. Vesicular Transport, EC 3.1.1.13
   oleate [lysosome] => oleate [endoplasmic reticulum]
   Evidence: PMID 11023036, 12739169, 12856180, 12883891, 1554704, 18021224, 4553030, 793184, 8725559, 8781017 Closed in the default model.

2664. Vesicular Transport, EC 3.1.1.13
   palmitolate [lysosome] => palmitolate [endoplasmic reticulum]
   Evidence: PMID 11023036, 12739169, 12856180, 12883891, 1554704, 18021224, 4553030, 793184, 8725559, 8781017

2665. Vesicular Transport
   linolenate [lysosome] => linolenate [endoplasmic reticulum]
   Evidence: PMID 11023036, 12739169, 12856180, 12883891, 1554704, 18021224, 4553030, 793184, 8725559, 8781017

2666. Vesicular Transport
   dihomo-gamma-linolenate [lysosome] => dihomo-gamma-linolenate [endoplasmic reticulum]
   Evidence: PMID 11023036, 12739169, 12856180, 12883891, 1554704, 18021224, 4553030, 793184, 8725559, 8781017

2667. Free Diffusion, EC 4.2.1.1
   formaldehyde [extracellular] <=> formaldehyde [cytosol]
   Evidence: PMID 10938543, 11493685, 12713833, 12747791, 14640555, 17259996, 17504134, 17826101, 7011879, 7672338

2668. MAR08532
   formaldehyde [cytosol] <=> formaldehyde [mitochondria]

2669. MAR03867
   formaldehyde [cytosol] => formaldehyde [peroxisome] Closed in the default model.

2670. MAR08531
   formaldehyde [cytosol] => formaldehyde [lysosome] Closed in the default model.

2671. Facilitated Diffusion, EC 4.2.1.1
   Pi [cytosol] => Pi [extracellular]
   Evidence: PMID 10938543, 11493685, 12713833, 12747791, 14640555, 17259996, 17504134, 17826101, 7011879, 7672338 Closed in the default model.

2672. Postulated Transport Reaction, EC 2.3.1.86
   palmitoleoyl-CoA [cytosol] <=> palmitoleoyl-CoA [mitochondria]

2673. Utilized Transport
   gamma-linolenoyl-CoA [cytosol] <=> gamma-linolenoyl-CoA [endoplasmic reticulum]
   Evidence: PMID 10049700, 10574970, 11389679, 11557028, 11564694, 12824232, 12930836, 14574404, 16288981, 911815

2674. Utilized Transport
   dihomo-gamma-linolenoyl-CoA [cytosol] <=> dihomo-gamma-linolenoyl-CoA [endoplasmic reticulum]
   Evidence: PMID 10049700, 10574970, 11389679, 11557028, 11564694, 12824232, 12930836, 14574404, 16288981, 911815

2675. Phosphate Transport In/Out via Na+ Symporter
   1.5 Na+ [extracellular] + Pi [extracellular] <=> 1.5 Na+ [cytosol] + Pi [cytosol]
   Genes: SLC20A1 or SLC20A2
   Evidence: PMID 12759754

2676. Transport of Acetylcarnitine from Peroxisomes to Cytosol
   O-acetylcarnitine [peroxisome] <=> O-acetylcarnitine [cytosol]
   Genes: SLC25A20
   Evidence: PMID 11257506

2677. O-Acetylcarnintine Transport into Mitochondria via Diffusion, EC 3.1.3.2
   O-acetylcarnitine [cytosol] <=> O-acetylcarnitine [mitochondria]
   Genes: SLC25A20
   Evidence: PMID 14598172, 977593

2678. Transport of O-Acetylcarnitine
   Na+ [cytosol] + O-acetylcarnitine [cytosol] <=> Na+ [extracellular] + O-acetylcarnitine [extracellular]
   Genes: SLC22A5

2679. Transport of Acetyl Carnitine
   O-acetylcarnitine [extracellular] => O-acetylcarnitine [cytosol] Closed in the default model.

2680. Transport of Dimethylnonanoylcarnitine from Peroxisomes to Cytosol
   4,8-dimethylnonanoylcarnitine [peroxisome] <=> 4,8-dimethylnonanoylcarnitine [cytosol]
   Genes: SLC25A20

2681. Transport of Docosapentenoylcoa into Peroxisomes.
   (4Z,7Z,10Z,13Z,16Z)-docosapentaenoyl-CoA [cytosol] + ATP [cytosol] + H2O [cytosol] => (4Z,7Z,10Z,13Z,16Z)-docosapentaenoyl-CoA [peroxisome] + ADP [cytosol] + H+ [cytosol] + Pi [cytosol]
   Genes: ABCD1 and ABCD2
   Evidence: PMID 18854420

2682. Transport of 13-Docosenoylcoa into Peroxisomes
   ATP [cytosol] + H2O [cytosol] + 13-Docosenoyl Coenzyme A [cytosol] => ADP [cytosol] + H+ [cytosol] + Pi [cytosol] + 13-Docosenoyl Coenzyme A [peroxisome]
   Genes: ABCD1 and ABCD2
   Evidence: PMID 18854420

2683. Transport of Behenoylcoa into Peroxisomes
   ATP [cytosol] + docosanoyl-CoA [cytosol] + H2O [cytosol] => ADP [cytosol] + docosanoyl-CoA [peroxisome] + H+ [cytosol] + Pi [cytosol]
   Genes: ABCD1 and ABCD2
   Evidence: PMID 18854420

2684. Transport of Nervonylcoa into Peroxisomes
   (15Z)-tetracosenoyl-CoA [cytosol] + ATP [cytosol] + H2O [cytosol] => (15Z)-tetracosenoyl-CoA [peroxisome] + ADP [cytosol] + H+ [cytosol] + Pi [cytosol]
   Genes: ABCD1 and ABCD2
   Evidence: PMID 18854420

2685. Transport of Phytanoylcoa from Cytosol to Peroxisomes.
   ATP [cytosol] + H2O [cytosol] + phytanoyl-CoA [cytosol] => ADP [cytosol] + H+ [cytosol] + phytanoyl-CoA [peroxisome] + Pi [cytosol]
   Genes: ABCD3
   Evidence: PMID 11356164

2686. Transport of Stearidonylcoa into Peroxisomes.
   (6Z,9Z,12Z,15Z)-octadecatetraenoyl-CoA [cytosol] + ATP [cytosol] + H2O [cytosol] => ADP [cytosol] + H+ [cytosol] + Pi [cytosol] + (6Z,9Z,12Z,15Z)-octadecatetraenoyl-CoA [peroxisome]
   Genes: ABCD1

2687. Transport of Alanylalanine by the Apical Pept1 Amino Acid Transporters
   H+ [extracellular] + D-alanyl-D-alanine [extracellular] => H+ [cytosol] + D-alanyl-D-alanine [cytosol]
   Genes: SLC15A1
   Evidence: PMID 7858848, 14965252, 14977407, 10330047

2688. Transport of L-Carnosine by the Apical Pept1 Amino Acid Transporters
   H+ [extracellular] + carnosine [extracellular] => carnosine [cytosol] + H+ [cytosol]
   Genes: SLC15A1
   Evidence: PMID 7858848, 14965252, 14977407, 10330047 Closed in the default model.

2689. Transport of Carnosine
   carnosine [extracellular] <=> carnosine [cytosol]

2690. Transport of Glycyl-Glycine by the Apical Pept1 Amino Acid Transporters
   Glycyl-Glycine [extracellular] => Glycyl-Glycine [cytosol]
   Genes: SLC15A1
   Evidence: PMID 7858848, 14965252, 14977407, 10330047

2691. Transport of Glycylphenylalanine by the Apical Pept1 Amino Acid Transporters
   H+ [extracellular] + Glycyl-Phenylalanine [extracellular] => H+ [cytosol] + Glycyl-Phenylalanine [cytosol]
   Genes: SLC15A1
   Evidence: PMID 7858848, 14965252, 14977407, 10330047 Closed in the default model.

2692. Transport of Glycylsarcosine by the Apical Pept1 Amino Acid Transporters
   H+ [extracellular] + Glycylsarcosine [extracellular] => H+ [cytosol] + Glycylsarcosine [cytosol]
   Genes: SLC15A1
   Evidence: PMID 7858848, 14965252, 14977407, 10330047

2693. Transport of L-Histidine by Hpt3 Or Hpt4 Peptide Transporters
   H+ [lysosome] + histidine [lysosome] => H+ [cytosol] + histidine [cytosol]
   Genes: SLC15A3 or SLC15A4
   Evidence: PMID 16289537, 12905028, 17681807

2694. Transport of Leucylglycine by the Apical Pept1 Amino Acid Transporters
   H+ [extracellular] + Leucyl-Glycine [extracellular] => H+ [cytosol] + Leucyl-Glycine [cytosol]
   Genes: SLC15A1
   Evidence: PMID 7858848, 14965252, 14977407, 10330047 Closed in the default model.

2695. Hydrolysis of Leucylglycine
   H2O + Leucyl-Glycine => glycine + leucine  (cytosol) Closed in the default model.

2696. Efflux of Alpha-Tocopherol into the Lyphatics in Chylomicrons
   alpha-tocopherol [cytosol] + ATP [cytosol] + H2O [cytosol] => ADP [cytosol] + alpha-tocopherol [extracellular] + H+ [cytosol] + Pi [cytosol]
   Genes: ABCA1
   Evidence: PMID 15213020, 17320165

2697. Transport of 3Aib_D into Mitochondria
   D-3-amino-isobutanoate [cytosol] <=> D-3-amino-isobutanoate [mitochondria]

2698. Diffusion of S-Adenosyl-L-Homocysteine
   SAH [mitochondria] <=> SAH [cytosol]
   Evidence: PMID 8283303

2699. Transport of Q10
   ubiquinone [extracellular] <=> ubiquinone [cytosol]

2700. Transport of dATP into Mitochondria
   dATP [cytosol] => dATP [mitochondria]
   Evidence: PMID 16816105, 17403938 Closed in the default model.

2701. Transport of dCTP into Mitochondria
   dCTP [cytosol] => dCTP [mitochondria]
   Evidence: PMID 16816105, 17403938 Closed in the default model.

2702. Transport of dGTP into Mitochondria
   dGTP [cytosol] => dGTP [mitochondria]
   Evidence: PMID 16816105, 17403938 Closed in the default model.

2703. Transport of Dihydroxyacetone Phosphate into Cytosol
   DHAP [mitochondria] => DHAP [cytosol] Closed in the default model.

2704. MAR04393
   DHAP [cytosol] <=> DHAP [peroxisome]
   Evidence: PMID 17045662

2705. Transport of dTTP into Mitochondria
   dTTP [cytosol] => dTTP [mitochondria]
   Evidence: PMID 16816105, 17403938 Closed in the default model.

2706. Acid Phosphatase (FMN), Extracellular
   H2O + FMN => Pi + riboflavin  (extracellular)
   Genes: ACP1 or ALPI

2707. MAR06505
   riboflavin [cytosol] <=> riboflavin [extracellular]

2708. MAR08730
   ATP [cytosol] + H2O [cytosol] + riboflavin [extracellular] => ADP [cytosol] + H+ [cytosol] + Pi [cytosol] + riboflavin [cytosol]
   Genes: SLC52A3 Closed in the default model.

2709. Secretion of Riboflavin
   ATP [cytosol] + H2O [cytosol] + riboflavin [cytosol] => ADP [cytosol] + H+ [cytosol] + Pi [cytosol] + riboflavin [extracellular]
   Genes: SLC52A1 or SLC52A2
   Evidence: PMID 21854757, 20463145 Closed in the default model.

2710. K Transport
   H+ [cytosol] + K+ [extracellular] => H+ [extracellular] + K+ [cytosol] Closed in the default model.

2711. Transport Reaction for Malate
   malate [peroxisome] => malate [cytosol]
   Evidence: PMID 17173541 Closed in the default model.

2712. Transport of NAD into Mitochondria
   NAD+ [cytosol] => NAD+ [mitochondria] Closed in the default model.

2713. (R)-Pantetheine Amidohydrolase
   H2O + pantetheine => pantothenate + cysteamine  (extracellular) Closed in the default model.

2714. Cysteamine:Oxygen Oxidoreductase, Extracellular
   O2 + cysteamine => H+ + hypotaurine  (extracellular) Closed in the default model.

2715. MAR04721
   Na+ [extracellular] + pantothenate [extracellular] => Na+ [cytosol] + pantothenate [cytosol]
   Genes: SLC5A6
   Evidence: PMID 10334869, 12603856, 17024033, 9516450

2716. Release of Pantothenate
   pantothenate [cytosol] => pantothenate [extracellular]
   Evidence: PMID 21749321 Closed in the default model.

2717. MAR08930
   ATP [cytosol] + H2O [cytosol] + 2 Na+ [extracellular] + pantothenate [extracellular] => ADP [cytosol] + H+ [cytosol] + 2 Na+ [cytosol] + pantothenate [cytosol] + Pi [cytosol]
   Genes: SLC5A6

2718. Transport of (R)-Pantothenate
   pantothenate [extracellular] <=> pantothenate [cytosol]

2719. MAR09607
   2 Na+ [extracellular] + pantothenate [extracellular] => 2 Na+ [cytosol] + pantothenate [cytosol]
   Genes: SLC5A6

2720. Pantothenate Sodium Symporter Ii
   ATP [cytosol] + H2O [cytosol] + Na+ [extracellular] + pantothenate [extracellular] => ADP [cytosol] + H+ [cytosol] + Na+ [cytosol] + pantothenate [cytosol] + Pi [cytosol]
   Genes: SLC5A6
   Evidence: PMID 10329687, 10334869, 12646417, 15561972, 9516450

2721. Diphopshate Transporter, Mitochondrial
   PPi [cytosol] => PPi [mitochondria] Closed in the default model.

2722. Phosphopantetheine Adenylyltransferase, Extracellular
   ATP + H+ + phosphopantetheine => PPi + dephospho-CoA  (extracellular) Closed in the default model.

2723. Transport of Ubiquinol into Lymph
   ubiquinol [cytosol] <=> ubiquinol [extracellular]
   Evidence: PMID 17482886

2724. Secretion of Sulfocysteine into Extracellular Space
   S-Sulfo-L-Cysteine [cytosol] => S-Sulfo-L-Cysteine [extracellular]
   Evidence: PMID 2621485 Closed in the default model.

2725. Transport of Ubiquinol into Cytosol
   ubiquinol [mitochondria] <=> ubiquinol [cytosol]

2726. Transport of Ubiquinone into Mitochondria
   ubiquinone [cytosol] => ubiquinone [mitochondria] Closed in the default model.

2727. Transport of 3- (4-Hydroxyphenyl)Pyruvate
   4-hydroxyphenylpyruvate [extracellular] <=> 4-hydroxyphenylpyruvate [cytosol]

2728. MAR06781
   4-hydroxyphenylpyruvate [cytosol] + H+ [cytosol] => 4-hydroxyphenylpyruvate [mitochondria] + H+ [mitochondria] Closed in the default model.

2729. Transport of 3-Methyl-2-Oxobutanoate
   3-methyl-2-oxobutyrate [extracellular] <=> 3-methyl-2-oxobutyrate [cytosol]

2730. MAR03746
   3-methyl-2-oxobutyrate [cytosol] <=> 3-methyl-2-oxobutyrate [mitochondria]

2731. 3-Methyl-2-Oxobutanoate Mitochondrial Transport via Proton Symport
   3-methyl-2-oxobutyrate [cytosol] + H+ [cytosol] => 3-methyl-2-oxobutyrate [mitochondria] + H+ [mitochondria]
   Evidence: PMID 8428987 Closed in the default model.

2732. Transport of 3-Methyl-2-Oxopentanoate
   2-oxo-3-methylvalerate [extracellular] <=> 2-oxo-3-methylvalerate [cytosol]

2733. MAR08093
   2-oxo-3-methylvalerate [cytosol] + H+ [cytosol] => 2-oxo-3-methylvalerate [mitochondria] + H+ [mitochondria] Closed in the default model.

2734. Transport of 4-Methyl-2-Oxopentanoate
   4-methyl-2-oxopentanoate [extracellular] <=> 4-methyl-2-oxopentanoate [cytosol]

2735. MAR08099
   4-methyl-2-oxopentanoate [cytosol] + H+ [cytosol] => 4-methyl-2-oxopentanoate [mitochondria] + H+ [mitochondria] Closed in the default model.

2736. Transport of 5-S-Methyl-5-Thioadenosine
   5-methylthioadenosine [extracellular] <=> 5-methylthioadenosine [cytosol]

2737. Transport of 5-Oxoprolinate
   2 Na+ [extracellular] + 5-oxoproline [extracellular] <=> 5-oxoproline [cytosol] + 2 Na+ [cytosol]

2738. Transport of S-Adenosyl-L-Homocysteine
   SAH [extracellular] => SAH [cytosol] Closed in the default model.

2739. Transport of 5-Amino-1- (5-Phospho-D-Ribosyl)Imidazole-4-Carboxamide, EC 1.1.1.44
   AICAR [extracellular] => AICAR [cytosol] Closed in the default model.

2740. Transport of Anthranilate
   anthranilate [extracellular] <=> anthranilate [cytosol]

2741. Transport of N-Carbamoyl-L-Aspartate
   N-carbamoyl-L-aspartate [extracellular] => N-carbamoyl-L-aspartate [cytosol] Closed in the default model.

2742. Transport of Glyceraldehyde
   Na+ [extracellular] + glyceraldehyde [extracellular] <=> glyceraldehyde [cytosol] + Na+ [cytosol]

2743. Transport of 3-Ureidopropionate
   H+ [extracellular] + 3-ureidopropionate [extracellular] => 3-ureidopropionate [cytosol] + H+ [cytosol] Closed in the default model.

2744. Transport of 3-Ureidopropionate
   3-ureidopropionate [extracellular] => 3-ureidopropionate [cytosol] Closed in the default model.

2745. Transport of 3-Hydroxyanthranilate
   3-hydroxyanthranilate [extracellular] <=> 3-hydroxyanthranilate [cytosol]

2746. Transport of 2-Phospho-D-Glycerate
   2-phospho-D-glycerate [extracellular] <=> 2-phospho-D-glycerate [cytosol]

2747. Transport of Choline Phosphate
   phosphocholine [extracellular] <=> phosphocholine [cytosol]

2748. MAR08244
   phosphocholine [cytosol] <=> phosphocholine [lysosome]

2749. MAR08243
   phosphocholine [cytosol] <=> phosphocholine [Golgi apparatus]

2750. Choline Phosphate Intracellular Transport
   phosphocholine [cytosol] <=> phosphocholine [nucleus]

2751. Transport of Cystine
   L-cystathionine [extracellular] <=> L-cystathionine [cytosol]

2752. Transport of dCMP
   dCMP [extracellular] => dCMP [cytosol] Closed in the default model.

2753. DCMPtm
   dCMP [mitochondria] <=> dCMP [cytosol]

2754. Transport of Dihydroxyacetone Phosphate
   DHAP [extracellular] => DHAP [cytosol] Closed in the default model.

2755. Transport of Dimethylglycine
   dimethylglycine [extracellular] <=> dimethylglycine [cytosol]

2756. MAR08438
   dimethylglycine [cytosol] <=> dimethylglycine [mitochondria]

2757. Transport of Fumarate
   fumarate [extracellular] <=> fumarate [cytosol]

2758. MAR03971
   fumarate [cytosol] + Pi [mitochondria] => fumarate [mitochondria] + Pi [cytosol]
   Genes: SLC25A10

2759. MAR06521
   fumarate [cytosol] + thiosulfate [mitochondria] => fumarate [mitochondria] + thiosulfate [cytosol]
   Genes: SLC25A10 Closed in the default model.

2760. MAR08741
   fumarate [cytosol] + sulfite [mitochondria] => fumarate [mitochondria] + sulfite [cytosol]
   Genes: SLC25A10 Closed in the default model.

2761. MAR08742
   fumarate [cytosol] + sulfate [mitochondria] => fumarate [mitochondria] + sulfate [cytosol]
   Genes: SLC25A10 Closed in the default model.

2762. Transport of Glycerophosphocholine
   sn-glycerol-3-PC [extracellular] <=> sn-glycerol-3-PC [cytosol]

2763. Transport of D-Glucuronate
   glucuronate [extracellular] <=> glucuronate [cytosol]

2764. MAR08887
   glucuronate [cytosol] + H+ [cytosol] <=> glucuronate [lysosome] + H+ [lysosome]
   Genes: SLC17A5

2765. MAR08886
   glucuronate [cytosol] => glucuronate [endoplasmic reticulum] Closed in the default model.

Subsystem: Transport reactions